P3_F11 (Mvgnu/glyclact): Membrane Lipid Metabolism
Organism: an organism or community that the file does not name
33 reactions and 18 genes.
The model file names no subsystems; reactions are grouped by the subsystem or pathway that their identifiers have in BiGG, VMH, KEGG or MetaCyc, so a group may be only a fragment of its pathway.

- Dodecanoyl-CoA (n-C12:0CoA) + Flavin adenine dinucleotide oxidized <=> Trans-Dodec-2-enoyl-CoA + Flavin adenine dinucleotide reduced in the cytosol. Acyl-CoA dehydrogenase (dodecanoyl-CoA) (EC 1.3.3.6, 1.3.8.7, 1.3.8.8, 1.3.99.-, 1.3.99.3), no gene assigned. Rhea 31039, 31040; KEGG R03857; MetaNetX MNXR95299.
- (S)-3-Hydroxydodecanoyl-CoA <=> Trans-Dodec-2-enoyl-CoA + H2O in the cytosol. 3-hydroxyacyl-CoA dehydratase (3-hydroxydodecanoyl-CoA) (EC 4.2.1.17, 4.2.1.74), encoded by GDKLPKPP_00801. Rhea 31075, 31076; KEGG R04170; MetaNetX MNXR97890.
- Tetradecenoyl-CoA (n-C14:1CoA) <=> Trans-Tetradec-2-enoyl-CoA in the cytosol. 3-cis-2-trans-enoyl-CoA isomerase (EC 5.3.3.8), encoded by GDKLPKPP_00801. MetaNetX MNXR96940.
- (S)-3-Hydroxytetradecanoyl-CoA <=> H2O + Trans-Tetradec-2-enoyl-CoA in the cytosol. 3-hydroxyacyl-CoA dehydratase (3-hydroxytetradecanoyl-CoA) (EC 4.2.1.17, 4.2.1.74), encoded by GDKLPKPP_00801 or GDKLPKPP_01132 or GDKLPKPP_03502. Rhea 31171, 31172; KEGG R04740; MetaNetX MNXR97891.
- Hexadecenoyl-CoA (n-C16:1CoA) <=> Trans-Hexadec-2-enoyl-CoA in the cytosol. 3-cis-2-trans-enoyl-CoA isomerase (EC 5.3.3.8), encoded by GDKLPKPP_00801. MetaNetX MNXR96941.
- (S)-3-Hydroxyhexadecanoyl-CoA <=> H2O + Trans-Hexadec-2-enoyl-CoA in the cytosol. 3-hydroxyacyl-CoA dehydratase (3-hydroxyhexadecanoyl-CoA) (EC 4.2.1.17, 4.2.1.74), encoded by GDKLPKPP_00801 or GDKLPKPP_01132 or GDKLPKPP_03502. Rhea 31163, 31164; KEGG R04738; MetaNetX MNXR97892.
- Octadecenoyl-CoA (n-C18:1CoA) <=> Trans-Octadec-2-enoyl-CoA in the cytosol. 3-cis-2-trans-enoyl-CoA isomerase (EC 5.3.3.8), encoded by GDKLPKPP_00801. MetaNetX MNXR96942.
- (S)-3-Hydroxyoctadecanoyl-CoA <=> H2O + Trans-Octadec-2-enoyl-CoA in the cytosol. 3-hydroxyacyl-CoA dehydratase (3-hydroxyoctadecanoyl-CoA) (EC 4.2.1.134, 4.2.1.17), encoded by GDKLPKPP_00801. MetaNetX MNXR97893.
- (S)-3-Hydroxybutanoyl-CoA <=> Crotonoyl-CoA + H2O in the cytosol. 3-hydroxyacyl-CoA dehydratase (3-hydroxybutanoyl-CoA) (EC 4.2.1.150, 4.2.1.17, 4.2.1.55), encoded by GDKLPKPP_00801. Rhea 26558, 26559; KEGG R03026; MetaNetX MNXR97883.
- Crotonoyl-CoA + Flavin adenine dinucleotide reduced => Butanoyl-CoA + Flavin adenine dinucleotide oxidized in the cytosol. Acyl-CoA dehydrogenase (butanoyl-CoA), encoded by GDKLPKPP_01134 or GDKLPKPP_02875.
- Acetyl-CoA + Butanoyl-CoA <=> 3-Oxohexanoyl-CoA + Coenzyme A in the cytosol. Acetyl-CoA C-acyltransferase (butanoyl-CoA) (r) (EC 2.3.1.16, 2.3.1.9), encoded by GDKLPKPP_01777. Rhea 31111, 31112; KEGG R01177; MetaNetX MNXR95196.
- 3-Oxohexanoyl-CoA + H+ + Nicotinamide adenine dinucleotide - reduced <=> (S)-3-Hydroxyhexanoyl-CoA + Nicotinamide adenine dinucleotide in the cytosol. 3-hydroxyacyl-CoA dehydrogenase (3-oxohexanoyl-CoA) (EC 1.1.1.211, 1.1.1.35), encoded by GDKLPKPP_01778. Rhea 31143, 31144; KEGG R04748; MetaNetX MNXR100543.
- (S)-3-Hydroxyhexanoyl-CoA <=> H2O + Trans-Hex-2-enoyl-CoA in the cytosol. 3-hydroxyacyl-CoA dehydratase (3-hydroxyhexanoyl-CoA) (EC 4.2.1.17, 4.2.1.74), encoded by GDKLPKPP_00801 or GDKLPKPP_01132 or GDKLPKPP_03502. Rhea 30547, 30548; KEGG R04749; MetaNetX MNXR97886.
- Butanoyl-CoA + Flavin adenine dinucleotide oxidized => Crotonoyl-CoA + Flavin adenine dinucleotide reduced in the cytosol. Acyl-CoA dehydrogenase (butanoyl-CoA) (EC 1.3.3.6, 1.3.8.1, 1.3.8.7, 1.3.99.-, 1.3.99.3), no gene assigned. Rhea 24004, 24005; KEGG R01175; MetaNetX MNXR95302.
- (S)-3-Hydroxybutanoyl-CoA + Nicotinamide adenine dinucleotide => Acetoacetyl-CoA + H+ + Nicotinamide adenine dinucleotide - reduced in the cytosol. 3-hydroxyacyl-CoA dehydrogenase (acetoacetyl-CoA) (EC 1.1.1.35), no gene assigned. Rhea 30799, 30800; KEGG R01975; MetaNetX MNXR100541.
- 2 Acetyl-CoA <=> Acetoacetyl-CoA + Coenzyme A in the cytosol. Acetyl-CoA C-acetyltransferase (EC 2.3.1.9), encoded by GDKLPKPP_01274 or GDKLPKPP_02873. Rhea 21036, 21037; KEGG R00238; MetaNetX MNXR95194.
- 3-Oxotetradecanoyl-CoA + H+ + Nicotinamide adenine dinucleotide - reduced <=> (S)-3-Hydroxytetradecanoyl-CoA + Nicotinamide adenine dinucleotide in the cytosol. 3-hydroxyacyl-CoA dehydrogenase (3-oxotetradecanoyl-CoA) (EC 1.1.1.211, 1.1.1.35), encoded by GDKLPKPP_01778. Rhea 31167, 31168; KEGG R04739; MetaNetX MNXR100547.
- (S)-3-Hydroxyoctadecanoyl-CoA + Nicotinamide adenine dinucleotide => 3-Oxooctadecanoyl-CoA + H+ + Nicotinamide adenine dinucleotide - reduced in the cytosol. 3-hydroxyacyl-CoA dehydrogenase (3-oxooctadecanoyl-CoA) (EC 1.1.1.35), no gene assigned. MetaNetX MNXR100549.
- 3-Oxooctadecanoyl-CoA + Coenzyme A <=> Acetyl-CoA + Palmitoyl-CoA (n-C16:0CoA) in the cytosol. Acetyl-CoA acyltransferase (hexadecanoyl-CoA), (r), no gene assigned. Rhea 35279, 35280; MetaNetX MNXR95204.
- Acetyl-CoA + Hexanoyl-CoA (n-C6:0CoA) <=> 3-Oxooctanoyl-CoA + Coenzyme A in the cytosol. Acetyl-CoA C-acyltransferase (hexanoyl-CoA) (r) (EC 2.3.1.9), encoded by GDKLPKPP_01777. MetaNetX MNXR95197.
- 3-Oxooctanoyl-CoA + H+ + Nicotinamide adenine dinucleotide - reduced <=> (S)-3-Hydroxyoctanoyl-CoA + Nicotinamide adenine dinucleotide in the cytosol. 3-hydroxyacyl-CoA dehydrogenase (3-oxooctanoyl-CoA) (EC 1.1.1.211, 1.1.1.35), encoded by GDKLPKPP_01778. Rhea 31195, 31196; KEGG R04745; MetaNetX MNXR100544.
- (S)-3-Hydroxyoctanoyl-CoA <=> H2O + Trans-Oct-2-enoyl-CoA in the cytosol. 3-hydroxyacyl-CoA dehydratase (3-hydroxyoctanoyl-CoA) (EC 4.2.1.17, 4.2.1.74), encoded by GDKLPKPP_00801 or GDKLPKPP_01132 or GDKLPKPP_03502. Rhea 31199, 31200; KEGG R04746; MetaNetX MNXR97888.
- Acetyl-CoA + Octanoyl-CoA (n-C8:0CoA) <=> 3-Oxodecanoyl-CoA + Coenzyme A in the cytosol. Acetyl-CoA C-acyltransferase (octanoyl-CoA) (r) (EC 2.3.1.16, 2.3.1.9), encoded by GDKLPKPP_01777. Rhea 31087, 31088; KEGG R03778; MetaNetX MNXR95198.
- 3-Oxodecanoyl-CoA + H+ + Nicotinamide adenine dinucleotide - reduced <=> (S)-3-Hydroxydecanoyl-CoA + Nicotinamide adenine dinucleotide in the cytosol. 3-hydroxyacyl-CoA dehydrogenase (3-oxodecanoyl-CoA) (EC 1.1.1.211, 1.1.1.35), encoded by GDKLPKPP_01778. Rhea 31187, 31188; KEGG R04743; MetaNetX MNXR100545.
- (S)-3-Hydroxydecanoyl-CoA <=> Trans-Dec-2-enoyl-CoA + H2O in the cytosol. 3-hydroxyacyl-CoA dehydratase (3-hydroxydecanoyl-CoA) (EC 4.2.1.17, 4.2.1.74), encoded by GDKLPKPP_00801 or GDKLPKPP_01132 or GDKLPKPP_03502. Rhea 31191, 31192; KEGG R04744; MetaNetX MNXR97889.
- Acetyl-CoA + Decanoyl-CoA (n-C10:0CoA) <=> 3-Oxododecanoyl-CoA + Coenzyme A in the cytosol. Acetyl-CoA C-acyltransferase (decanoyl-CoA) (r) (EC 2.3.1.9), encoded by GDKLPKPP_01274. MetaNetX MNXR95199.
- 3-Oxododecanoyl-CoA + H+ + Nicotinamide adenine dinucleotide - reduced <=> (S)-3-Hydroxydodecanoyl-CoA + Nicotinamide adenine dinucleotide in the cytosol. 3-hydroxyacyl-CoA dehydrogenase (3-oxododecanoyl-CoA) (EC 1.1.1.211, 1.1.1.35), encoded by GDKLPKPP_01778. Rhea 31179, 31180; KEGG R04741; MetaNetX MNXR100546.
- Acetyl-CoA + Tetradecanoyl-CoA (n-C14:0CoA) <=> 3-Oxohexadecanoyl-CoA + Coenzyme A in the cytosol. Acetyl-CoA C-acyltransferase (tetradecanoyl-CoA) (r) (EC 2.3.1.155, 2.3.1.16, 2.3.1.9), encoded by GDKLPKPP_01777. Rhea 18161, 18162; KEGG R03991; MetaNetX MNXR95203.
- 3-Oxohexadecanoyl-CoA + H+ + Nicotinamide adenine dinucleotide - reduced <=> (S)-3-Hydroxyhexadecanoyl-CoA + Nicotinamide adenine dinucleotide in the cytosol. 3-hydroxyacyl-CoA dehydrogenase (3-oxohexadecanoyl-CoA) (EC 1.1.1.211, 1.1.1.35), encoded by GDKLPKPP_01778. Rhea 31159, 31160; KEGG R04737; MetaNetX MNXR100548.
- Acetyl-CoA + ATP + Bicarbonate => ADP + H+ + Malonyl CoA + Phosphate in the cytosol. Acetyl-CoA carboxylase (EC 6.4.1.2), encoded by GDKLPKPP_01533 or GDKLPKPP_03499 or (GDKLPKPP_01082 and GDKLPKPP_01083 and GDKLPKPP_01498 and GDKLPKPP_01499 and GDKLPKPP_02116). Rhea 11308, 11309; KEGG R00742; MetaNetX MNXR95219.
- Acyl carrier protein + Malonyl CoA <=> Coenzyme A + Malonyl-[acyl-carrier protein] in the cytosol. Malonyl-CoA-ACP transacylase (EC 2.3.1.-, 2.3.1.0, 2.3.1.39, 2.3.1.85, 2.3.1.86), encoded by GDKLPKPP_00221. KEGG R01626; MetaNetX MNXR101421.
- Acetyl-CoA + Oxalate <=> Acetate + Oxalyl-CoA in the cytosol. Acetyl-CoA:oxalate CoA-transferase, encoded by GDKLPKPP_02420.
- 3-Hydroxypentoyl-CoA <=> H2O + Pent-2-enoyl-CoA in the cytosol. 3-hydroxyacyl-CoA dehydratase (3-hydroxypentanoyl-CoA), encoded by GDKLPKPP_00801. MetaNetX MNXR105198.

Genes: GDKLPKPP_01274, GDKLPKPP_02873, GDKLPKPP_01777, GDKLPKPP_01533, GDKLPKPP_03499, GDKLPKPP_01082, GDKLPKPP_01083, GDKLPKPP_01498, GDKLPKPP_01499, GDKLPKPP_02116, GDKLPKPP_01134, GDKLPKPP_02875, GDKLPKPP_02420, GDKLPKPP_00801, GDKLPKPP_01132, GDKLPKPP_03502, GDKLPKPP_01778, GDKLPKPP_00221